One subsystem of phaeogem Ectocarpus sp6 SP, a genome-scale metabolic model of Ectocarpus: 4 reactions and 39 genes.

1. phytol dehydrogenase
   phytol + NAD+ -> phytenal + NADH + H+  (cytosol)
   Genes: (Ecto_sp6_S_contig5_13183_1) or (Ecto_sp6_S_contig8_17236_1 and Ecto_sp6_S_contig8_17237_1) or (Ecto_sp6_S_contig309_9354_1 and Ecto_sp6_S_contig83_17520_1) or (Ecto_sp6_S_contig8_17236_1) or (Ecto_sp6_S_contig13_2835_1) or (Ecto_sp6_S_contig8_17237_1) or (Ecto_sp6_S_contig24_7471_1) or (Ecto_sp6_S_contig146_3846_1) or (Ecto_sp6_S_contig100_725_1)

2. RXN66-479
   phytenal + NAD+ + H2O -> phytenate + NADH + 2 H+  (cytosol)
   Genes: (Ecto_sp6_S_contig42_12065_1) or (Ecto_sp6_S_contig119_1905_1) or (Ecto_sp6_S_contig22_6825_1 and Ecto_sp6_S_contig266_8085_1) or (Ecto_sp6_S_contig17_4811_1) or (Ecto_sp6_S_contig49_12975_1) or (Ecto_sp6_S_contig119_1905_1 and Ecto_sp6_S_contig17_4811_1) or (Ecto_sp6_S_contig41_11987_1 and Ecto_sp6_S_contig41_11986_1) or (Ecto_sp6_S_contig105_1004_1) or (Ecto_sp6_S_contig2_6023_1 and Ecto_sp6_S_contig305_9334_1 and Ecto_sp6_S_contig305_9333_1) or (Ecto_sp6_S_contig68_15735_1) or (Ecto_sp6_S_contig34_10106_1) or (Ecto_sp6_S_contig31_9420_1) or (Ecto_sp6_S_contig266_8085_1)

3. phytenoyl-CoA synthetase
   ATP + CoA + phytenate -> phytenoyl-CoA + AMP + diphosphate  (cytosol)
   Genes: (Ecto_sp6_S_contig5_13265_1) or (Ecto_sp6_S_contig27_8135_1) or (Ecto_sp6_S_contig5_13268_1) or (Ecto_sp6_S_contig35_10490_1) or (Ecto_sp6_S_contig49_12998_1) or (Ecto_sp6_S_contig7_16180_1) or (Ecto_sp6_S_contig19_5563_1) or (Ecto_sp6_S_contig22_6790_1) or (Ecto_sp6_S_contig46_12697_1) or (Ecto_sp6_S_contig5_13269_1)

4. RXN66-482
   phytenoyl-CoA + NADPH + H+ -> phytanoyl-CoA + NADP+  (cytosol)
   Genes: (Ecto_sp6_S_contig87_17828_1) or (Ecto_sp6_S_contig51_13622_1) or (Ecto_sp6_S_contig31_9438_1) or (Ecto_sp6_S_contig32_9662_1) or (Ecto_sp6_S_contig57_14313_1)

Genes: Ecto_sp6_S_contig5_13183_1, Ecto_sp6_S_contig8_17236_1, Ecto_sp6_S_contig8_17237_1, Ecto_sp6_S_contig309_9354_1, Ecto_sp6_S_contig83_17520_1, Ecto_sp6_S_contig13_2835_1, Ecto_sp6_S_contig24_7471_1, Ecto_sp6_S_contig146_3846_1, Ecto_sp6_S_contig100_725_1, Ecto_sp6_S_contig42_12065_1, Ecto_sp6_S_contig119_1905_1, Ecto_sp6_S_contig22_6825_1, Ecto_sp6_S_contig266_8085_1, Ecto_sp6_S_contig17_4811_1, Ecto_sp6_S_contig49_12975_1, Ecto_sp6_S_contig41_11987_1, Ecto_sp6_S_contig41_11986_1, Ecto_sp6_S_contig105_1004_1, Ecto_sp6_S_contig2_6023_1, Ecto_sp6_S_contig305_9334_1, Ecto_sp6_S_contig305_9333_1, Ecto_sp6_S_contig68_15735_1, Ecto_sp6_S_contig34_10106_1, Ecto_sp6_S_contig31_9420_1, Ecto_sp6_S_contig5_13265_1, Ecto_sp6_S_contig27_8135_1, Ecto_sp6_S_contig5_13268_1, Ecto_sp6_S_contig35_10490_1, Ecto_sp6_S_contig49_12998_1, Ecto_sp6_S_contig7_16180_1, Ecto_sp6_S_contig19_5563_1, Ecto_sp6_S_contig22_6790_1, Ecto_sp6_S_contig46_12697_1, Ecto_sp6_S_contig5_13269_1, Ecto_sp6_S_contig87_17828_1, Ecto_sp6_S_contig51_13622_1, Ecto_sp6_S_contig31_9438_1, Ecto_sp6_S_contig32_9662_1, Ecto_sp6_S_contig57_14313_1

Subsystem: phytol degradation